One subsystem of Terrisporobacter.1_gf (freiburgermsu/MSCommunity), a genome-scale metabolic model of an organism or community that the file does not name: 10 reactions and 7 genes.
The model file names no subsystems; reactions are grouped by the subsystem or pathway that their identifiers have in BiGG, VMH, KEGG or MetaCyc, so a group may be only a fragment of its pathway.

1. 5-methyltetrahydrofolate:NADP+ oxidoreductase, EC 1.5.1.20
   NADP + 5-Methyltetrahydrofolate <-> NADPH + H+ + 5-10-Methylenetetrahydrofolate  (cytosol)
   Genes: a039c1ac15b3f4bc5cf1db8a5f1cc0fd_1455

2. 5-methyltetrahydrofolate:NAD+ oxidoreductase, EC 1.5.1.20
   NAD + 5-Methyltetrahydrofolate <-> NADH + H+ + 5-10-Methylenetetrahydrofolate  (cytosol)
   Genes: a039c1ac15b3f4bc5cf1db8a5f1cc0fd_1455

3. 5,10-methylenetetrahydrofolate:NADP+ oxidoreductase, EC 1.5.1.5
   NADP + 5-10-Methylenetetrahydrofolate -> NADPH + 5-10-Methenyltetrahydrofolate  (cytosol)

4. 5-Formiminotetrahydrofolate ammonia-lyase (cyclizing), EC 4.3.1.4
   NH3 + 5-10-Methenyltetrahydrofolate -> 2 H+ + 5-Formiminotetrahydrofolate  (cytosol)
   Genes: a039c1ac15b3f4bc5cf1db8a5f1cc0fd_1081

5. rxn03005, EC 2.1.2.2
   2 H+ + Tetrahydrofolate + N-Formyl-GAR <-> H2O + 5-10-Methenyltetrahydrofolate + GAR  (cytosol)
   Genes: a039c1ac15b3f4bc5cf1db8a5f1cc0fd_2706

6. S-Aminomethyldihydrolipoylprotein:(6S)-tetrahydrofolate aminomethyltransferase (ammonia-forming), EC 2.1.2.10
   H2O + 5-10-Methenyltetrahydrofolate <-> H+ + 5-Formyltetrahydrofolate  (cytosol)
   Genes: a039c1ac15b3f4bc5cf1db8a5f1cc0fd_272

7. 5-Formyltetrahydrofolate cyclo-ligase (ADP-forming), EC 6.3.3.2
   ATP + 5-Formyltetrahydrofolate -> ADP + Phosphate + 5-10-Methenyltetrahydrofolate  (cytosol)
   Genes: a039c1ac15b3f4bc5cf1db8a5f1cc0fd_905

8. Formate:tetrahydrofolate ligase (ADP-forming), EC 6.3.4.3
   ATP + Formate + Tetrahydrofolate -> ADP + Phosphate + 10-Formyltetrahydrofolate  (cytosol)
   Genes: a039c1ac15b3f4bc5cf1db8a5f1cc0fd_845

9. 5,6,7,8-Tetrahydrofolate:NADP+ oxidoreductase, EC 1.5.1.3
   NADP + Tetrahydrofolate <-> NADPH + H+ + Dihydrofolate  (cytosol)
   Genes: a039c1ac15b3f4bc5cf1db8a5f1cc0fd_3374

10. Dihydrofolate:NADP+ oxidoreductase, EC 1.5.1.3
   NADP + Dihydrofolate <-> NADPH + H+ + Folate  (cytosol)
   Genes: a039c1ac15b3f4bc5cf1db8a5f1cc0fd_3374

Subsystem: One carbon pool by folate